Lactobacillus reuteri strain KLR3004 (Tjmoutinho/Lactobacillus): Histidine metabolism
Organism: Limosilactobacillus reuteri
4 reactions and 4 genes.
The model file names no subsystems; reactions are grouped by the subsystem or pathway that their identifiers have in BiGG, VMH, KEGG or MetaCyc, so a group may be only a fragment of its pathway.

reaction | equation | compartment | EC | gene rule | PMID
rxn02353_c: beta-Alanyl-N(pai)-methyl-L-histidine hydrolase | H2O + Anserine ⇌ beta-Alanine + 1-Methylhistidine | cytosol | 3.4.13.20, 3.4.13.5 | 1598_._301_._peg_._1590 | -
rxn01639_c: N-Formimino-L-glutamate formiminohydrolase | L-Glutamate + Formamide → H2O + N-Formimino-L-glutamate | cytosol | 3.5.3.8 | 1598_._301_._peg_._307 | -
rxn01641_c: 5-Formiminotetrahydrofolate:L-glutamate N-formiminotransferase | L-Glutamate + 5-Formiminotetrahydrofolate ⇌ Tetrahydrofolate + N-Formimino-L-glutamate | cytosol | 2.1.2.5 | 1598_._301_._peg_._1078 | -
rxn02473_c: D-erythro-1-(Imidazol-4-yl)glycerol 3-phosphate hydro-lyase | D-erythro-imidazol-glycerol-phosphate → H2O + imidazole acetol-phosphate | cytosol | 4.2.1.19 | 1598_._301_._peg_._974 | -

Genes: 1598_._301_._peg_._1590, 1598_._301_._peg_._307, 1598_._301_._peg_._974, 1598_._301_._peg_._1078